AGORA2 Leptotrichia goodfellowii DSM 19756: Purine synthesis
Organism: Leptotrichia goodfellowii DSM 19756
8 reactions and 6 genes.
Reactions are grouped by the subsystem they have in other AGORA2 strains.

1. adenylsuccinate lyase, EC 4.3.2.2
   N6-(1,2-Dicarboxyethyl)-AMP <-> AMP + Fumarate  (cytoplasm)
   Genes: LEPGO_RS0107290

2. adenylosuccinate lyase, EC 4.3.2.2
   (S)-2-[5-Amino-1-(5-phospho-D-ribosyl)imidazole-4-carboxamido]succinate <-> 5-Amino-1-(5-Phospho-D-ribosyl)imidazole-4-carboxamide + Fumarate  (cytoplasm)
   Genes: LEPGO_RS0107290

3. Phosphoribosylaminoimidazolecarboxamide Formyltransferase, EC 2.1.2.3
   10-Formyltetrahydrofolate + 5-Amino-1-(5-Phospho-D-ribosyl)imidazole-4-carboxamide <-> 5-Formamido-1-(5-phospho-D-ribosyl)imidazole-4-carboxamide + 5,6,7,8-Tetrahydrofolate  (cytoplasm)
   Genes: LEPGO_RS0106145 and LEPGO_RS0106145

4. IMP Cyclohydrolase, EC 2.1.2.3, 3.5.4.10
   Water + IMP <-> 5-Formamido-1-(5-phospho-D-ribosyl)imidazole-4-carboxamide  (cytoplasm)
   Genes: LEPGO_RS0106145 and LEPGO_RS0106145

5. Phosphoribosylaminoimidazole carboxylase, EC 4.1.1.21
   5-amino-1-(5-phospho-D-ribosyl)imidazole + ATP + Bicarbonate -> 5-amino-1-(5-phospho-D-ribosyl)imidazole-4-carboxylate + ADP + proton + hydrogenphosphate  (cytoplasm)
   Genes: unknown gene and LEPGO_RS0106115

6. phosphoribosylaminoimidazolesuccinocarboxamide synthase, EC 6.3.2.6
   5-amino-1-(5-phospho-D-ribosyl)imidazole-4-carboxylate + L-aspartate + ATP -> (S)-2-[5-Amino-1-(5-phospho-D-ribosyl)imidazole-4-carboxamido]succinate + ADP + proton + hydrogenphosphate  (cytoplasm)
   Genes: LEPGO_RS0106120

7. phosphoribosylglycinamide formyltransferase, irreversible, EC 2.1.2.2
   10-Formyltetrahydrofolate + N1-(5-Phospho-D-ribosyl)glycinamide -> N2-Formyl-N1-(5-phospho-D-ribosyl)glycinamide + proton + 5,6,7,8-Tetrahydrofolate  (cytoplasm)
   Genes: LEPGO_RS0106140

8. Glutamine Phosphoribosyldiphosphate Amidotransferase, EC 2.4.2.14
   L-glutamine + Water + 5-Phospho-alpha-D-ribose 1-diphosphate -> L-glutamate + Diphosphate + 5-Phospho-beta-D-ribosylamine  (cytoplasm)
   Genes: LEPGO_RS0106125